SRR22360834_bin.7 (ParkinsonLab/Chicken_microbiome): genome-scale metabolic model of an organism or community that the file does not name
File Merdicola_sp944390295_corn_gapFilled_adapted.xml in the GitHub repository ParkinsonLab/Chicken_microbiome.
SRR22360834_bin.7_corn_absorbed_2fibre_gapFilled-adapt

The model has 703 reactions, 726 metabolites and 92 genes. Metabolites by compartment: cytosol 615, extracellular space 107, periplasm 4.

Subsystems (reactions, genes):
- Reactions with no subsystem: 327, 13
- Exchange and demand reactions: 109, 0
- ethanol degradation II: 45, 2
- glycolysis I (from glucose 6-phosphate): 38, 9
- heterolactic fermentation: 37, 11
- glycolysis III (from glucose): 35, 8
- glycolysis II (from fructose 6-phosphate): 34, 8
- octane oxidation: 25, 1
- hypotaurine degradation: 25, 1
- aromatic biogenic amine degradation (bacteria): 25, 1
- limonene degradation IV (anaerobic): 25, 1
- 1,3-propanediol biosynthesis (engineered): 25, 5
- L-tryptophan degradation V (side chain pathway): 22, 2
- acetylene degradation: 21, 5
- ethanolamine utilization: 21, 5
- formaldehyde assimilation II (assimilatory RuMP Cycle): 20, 3
- ethanol degradation I: 19, 3
- pyruvate fermentation to ethanol I: 19, 3
- pyruvate fermentation to ethanol III: 19, 3
- (S)-propane-1,2-diol degradation: 19, 4
- BIFIDOSHUNT2: 18, 8
- Bifidobacterium shunt: 17, 8
- L-valine degradation II: 17, 2
- pyruvate fermentation to ethanol II: 17, 2
- 3-methylbutanol biosynthesis (engineered): 17, 2
- pyruvate fermentation to isobutanol (engineered): 17, 2
- butanol and isobutanol biosynthesis (engineered): 17, 2
- alpha-tomatine degradation: 15, 1
- gluconeogenesis I: 13, 6
- muropeptide degradation: 12, 1
- fatty acid biosynthesis initiation I: 12, 2
- PEPTIDOGLYCANSYN-PWY2: 11, 11
- palmitate biosynthesis I (type I fatty acid synthase): 10, 3
- poly(glycerol phosphate) wall teichoic acid biosynthesis: 10, 1
- Entner-Doudoroff pathway III (semi-phosphorylative): 9, 3
- sucrose degradation II (sucrose synthase): 9, 2
- sucrose degradation IV (sucrose phosphorylase): 9, 2
- starch biosynthesis: 9, 2
- pyrimidine deoxyribonucleosides degradation: 9, 1
- polyhydroxybutanoate biosynthesis: 9, 1
- ethylmalonyl-CoA pathway: 9, 1
- (R)- and (S)-3-hydroxybutanoate biosynthesis (engineered): 9, 1
- 4-oxopentanoate degradation: 9, 1
- PWY-8425: 9, 1
- streptorubin B biosynthesis: 9, 1
- mycolate biosynthesis: 9, 2
- tRNA charging: 9, 9
- Calvin-Benson-Bassham cycle: 8, 3
- palmitate biosynthesis II (type II fatty acid synthase): 8, 2
- cis-vaccenate biosynthesis: 8, 2
- stearate biosynthesis II (bacteria and plants): 8, 2
- palmitoleate biosynthesis I (from (5Z)-dodec-5-enoate): 8, 2
- anteiso-branched-chain fatty acid biosynthesis: 8, 2
- odd iso-branched-chain fatty acid biosynthesis: 8, 2
- even iso-branched-chain fatty acid biosynthesis: 8, 2
- PWY-8279: 8, 2
- stearate biosynthesis IV: 8, 2
- reductive glycine pathway of autotrophic CO2 fixation: 7, 3
- UDP-N-acetylmuramoyl-pentapeptide biosynthesis II (lysine-containing): 7, 9
- UDP-N-acetylmuramoyl-pentapeptide biosynthesis I (meso-diaminopimelate containing): 7, 9
- UDP-N-acetyl-D-glucosamine biosynthesis I: 7, 4
- glucosylglycerol biosynthesis: 7, 2
- PWY-8440: 7, 3
- methylerythritol phosphate pathway I: 7, 3
- methylerythritol phosphate pathway II: 7, 3
- fatty acid elongation -- saturated: 7, 1
- (5Z)-dodecenoate biosynthesis I: 7, 1
- 8-amino-7-oxononanoate biosynthesis I: 7, 1
- gondoate biosynthesis (anaerobic): 7, 1
- oleate biosynthesis IV (anaerobic): 7, 1
- (5Z)-dodecenoate biosynthesis II: 7, 1
- L-lysine biosynthesis I: 6, 5
- L-lysine biosynthesis II: 6, 5
- L-lysine biosynthesis VI: 6, 5
- UDP-N-acetylmuramoyl-pentapeptide biosynthesis III (meso-diaminopimelate containing): 6, 7
- pyruvate fermentation to butanol I: 6, 2
- pentose phosphate pathway (non-oxidative branch) II: 6, 2
- L-lysine biosynthesis III: 5, 4
- GDP-mannose biosynthesis: 5, 2
- dTDP-L-rhamnose biosynthesis: 5, 1
- glucose and glucose-1-phosphate degradation: 5, 1
- glycogen degradation I: 5, 1
- glycogen biosynthesis I (from ADP-D-Glucose): 5, 1
- GDP-glucose biosynthesis: 5, 1
- streptomycin biosynthesis: 5, 1
- glycogen degradation II: 5, 1
- D-galactose degradation I (Leloir pathway): 5, 1
- UDP-alpha-D-glucose biosynthesis I: 5, 1
- glycogen biosynthesis III (from alpha-maltose 1-phosphate): 5, 1
- CDP-6-deoxy-D-gulose biosynthesis: 5, 1
- purine ribonucleosides degradation: 5, 2
- peptidoglycan maturation (meso-diaminopimelate containing): 5, 2
- 2'-deoxy-alpha-D-ribose 1-phosphate degradation: 4, 3
- purine nucleobases degradation II (anaerobic): 4, 3
- (S)-lactate fermentation to propanoate, acetate and hydrogen: 4, 4
- ethylene glycol biosynthesis (engineered): 4, 2
- erythritol biosynthesis I: 4, 2
- sucrose degradation III (sucrose invertase): 4, 1
- 1,5-anhydrofructose degradation: 4, 1
- sucrose biosynthesis III: 4, 1
- formaldehyde oxidation I: 4, 1
- sedoheptulose bisphosphate bypass: 4, 1
- ethylene glycol degradation: 4, 2
- L-lactaldehyde degradation (anaerobic): 4, 2
- FUCDEGRA-NP: 4, 2
- bile acid 7alpha-dehydroxylation: 4, 1
- iso-bile acids biosynthesis I: 4, 1
- bile acid 7beta-dehydroxylation: 4, 1
- bile acids 3-O-epimerization: 4, 1
- BAI-PWY: 4, 1
- zymosterol biosynthesis: 4, 1
- pyrimidine deoxyribonucleotides de novo biosynthesis II: 4, 2
- adenosine deoxyribonucleotides de novo biosynthesis II: 4, 2
- guanosine deoxyribonucleotides de novo biosynthesis II: 4, 2
- acetate conversion to acetyl-CoA: 3, 0
- L-isoleucine biosynthesis V: 3, 0
- cis-genanyl-CoA degradation: 3, 0
- PWY-8328: 3, 0
- ppGpp biosynthesis: 3, 1
- dipicolinate biosynthesis: 3, 3
- CMP-legionaminate biosynthesis I: 3, 3
- reductive acetyl coenzyme A pathway I (homoacetogenic bacteria): 3, 2
- formate assimilation into 5,10-methylenetetrahydrofolate: 3, 2
- folate polyglutamylation: 3, 2
- folate transformations I: 3, 2
- LWP-GS: 3, 2
- adenine and adenosine salvage I: 3, 1
- inosine 5'-phosphate degradation: 3, 1
- guanosine nucleotides degradation III: 3, 1
- adenine and adenosine salvage III: 3, 1
- adenine and adenosine salvage V: 3, 1
- guanine and guanosine salvage: 3, 1
- salinosporamide A biosynthesis: 3, 1
- fluoroacetate and fluorothreonine biosynthesis: 3, 1
- purine deoxyribonucleosides degradation I: 3, 1
- adenosine nucleotides degradation II: 3, 1
- xanthine and xanthosine salvage: 3, 1
- adenosine ribonucleotides de novo biosynthesis: 2, 1
- 2-aminoethylphosphonate degradation I: 2, 2
- 2-hydroxypenta-2,4-dienoate degradation: 2, 2
- L-threonine degradation IV: 2, 2
- triethylamine degradation: 2, 2
- 2-deoxy-D-ribose degradation I: 2, 2
- sulfoacetaldehyde degradation IV: 2, 2
- L-lysine fermentation to acetate and butanoate: 2, 2
- gallate degradation III (anaerobic): 2, 2
- acetate and ATP formation from acetyl-CoA I: 2, 2
- pyruvate fermentation to acetate II: 2, 2
- lactate fermentation to acetate, CO2 and hydrogen (Desulfovibrionales): 2, 2
- purine nucleobases degradation I (anaerobic): 2, 2
- L-homoserine biosynthesis: 2, 2
- ectoine biosynthesis: 2, 2
- spermidine biosynthesis II: 2, 2
- norspermidine biosynthesis: 2, 2
- grixazone biosynthesis: 2, 2
- L-methionine biosynthesis IV: 2, 2
- platensimycin biosynthesis: 2, 2
- cremeomycin biosynthesis: 2, 2
- PWY-6559-2: 2, 2
- THRBIOSYN-GS: 2, 2
- UTP and CTP de novo biosynthesis: 2, 1
- UTP and CTP dephosphorylation II: 2, 1
- UTP and CTP dephosphorylation I: 2, 1
- peptidoglycan recycling I: 2, 3
- pyruvate fermentation to lactate: 2, 2
- PWY-8086-GS: 2, 2
- CDP-diacylglycerol biosynthesis II: 2, 1
- CDP-diacylglycerol biosynthesis I: 2, 1
- CDP-diacylglycerol biosynthesis III: 2, 1
- putrescine degradation I: 2, 1
- L-lysine degradation I: 2, 1
- putrescine degradation IV: 2, 1
- putrescine degradation V: 2, 1
- L-lysine degradation X: 2, 1
- L-threonine degradation I: 2, 2
- methylglyoxal degradation III: 2, 2
- PRPP biosynthesis: 2, 1
- pyruvate fermentation to butanol II (engineered): 2, 1
- N10-formyl-tetrahydrofolate biosynthesis: 2, 1
- formaldehyde oxidation VII (THF pathway): 2, 1
- formaldehyde assimilation I (serine pathway): 2, 2
- tetrahydrofolate biosynthesis II: 2, 1
- tetrahydrofolate biosynthesis: 2, 1
- FOLATE-SYN-GS1: 2, 1
- pyrimidine deoxyribonucleotides biosynthesis from CTP: 2, 1
- NAD salvage pathway I (PNC VI cycle): 2, 1
- pyrimidine ribonucleosides degradation: 2, 1
- fructose degradation: 2, 2
- glycerol degradation III: 2, 2
- m-cresol degradation: 2, 1
- 1,3-dimethylbenzene degradation to 3-methylbenzoate: 2, 1
- 1,4-dimethylbenzene degradation to 4-methylbenzoate: 2, 1
- 3-chlorotoluene degradation II: 2, 1
- 2,5-xylenol and 3,5-xylenol degradation: 2, 1
- toluene degradation to benzoate: 2, 1
- ISOBILE-BIOSYN: 2, 1
- arsenate detoxification I: 2, 2
- biotin-carboxyl carrier protein assembly: 2, 0
- 3-hydroxypropanoate cycle: 2, 0
- glyoxylate assimilation: 2, 0
- candicidin biosynthesis: 2, 0
- L-alanine biosynthesis III: 2, 1
- molybdopterin biosynthesis: 2, 1
- thiazole component of thiamine diphosphate biosynthesis II: 2, 1
- thiazole component of thiamine diphosphate biosynthesis I: 2, 1
- [2Fe-2S] iron-sulfur cluster biosynthesis: 2, 1
- tRNA-uridine 2-thiolation and selenation (bacteria): 2, 1
- bis(guanylyl molybdopterin) cofactor sulfurylation: 2, 1
- cytidylyl molybdenum cofactor sulfurylation: 2, 1
- THIAZOLE-SYN-GS1: 2, 1
- sulfoacetaldehyde degradation I: 1, 1
- sulfolactate degradation II: 1, 1
- trans-4-hydroxy-L-proline degradation II: 1, 1
- L-arabinose degradation III: 1, 1
- D-galacturonate degradation II: 1, 1
- D-galactarate degradation II: 1, 1
- D-glucarate degradation II: 1, 1
- D-glucuronate degradation II: 1, 1
- L-lyxonate degradation: 1, 1
- D-xylose degradation V: 1, 1
- glycine degradation (Stickland reaction): 1, 1
- glyoxylate cycle: 1, 1
- TCA cycle IV (2-oxoglutarate decarboxylase): 1, 1
- partial TCA cycle (obligate autotrophs): 1, 1
- methylaspartate cycle: 1, 1
- TCA cycle V (2-oxoglutarate synthase): 1, 1
- TCA cycle VII (acetate-producers): 1, 1
- TCA cycle VI (Helicobacter): 1, 1
- TCA cycle I (prokaryotic): 1, 1
- Dummy subsystem: 1, 1
- pyrimidine nucleobases salvage I: 1, 1
- aminopropanol phosphate biosynthesis II: 1, 2
- L-threonine degradation III (to methylglyoxal): 1, 2
- L-threonine degradation II: 1, 2
- photorespiration II: 1, 2
- purine deoxyribonucleosides salvage: 1, 1
- myo-inositol degradation I: 1, 1
- tetrahydrofolate salvage from 5,10-methenyltetrahydrofolate: 1, 1
- beta-(1,4)-mannan degradation: 1, 1
- beta-1,4-D-mannosyl-N-acetyl-D-glucosamine degradation: 1, 1
- pyridoxal 5'-phosphate biosynthesis I: 1, 1
- chitin derivatives degradation: 1, 1
- galactitol degradation: 1, 2
- lactose and galactose degradation I: 1, 2
- N-acetyl-D-galactosamine degradation: 1, 2
- D-galactosamine and N-acetyl-D-galactosamine degradation: 1, 2
- 4-nitrotoluene degradation I: 1, 1
- p-cymene degradation to p-cumate: 1, 1
- (-)-dehydrodiconiferyl alcohol degradation: 1, 1
- isopenicillin N biosynthesis: 1, 1
- PYR-TO-BUT-NADPH: 1, 1
- PI-ABC-TRANS: 1, 1
- molybdenum cofactor biosynthesis: 1, 2
- arsenate detoxification III (mycothiol): 1, 1
- arsenate detoxification II: 1, 1
- roxarsone degradation I: 1, 1
- mycobactin biosynthesis: 1, 1
- mupirocin biosynthesis: 1, 1
- bryostatin biosynthesis: 1, 1
- pederin biosynthesis: 1, 1
- PWY-8438: 1, 1
- acyl-[acyl-carrier protein] thioesterase pathway: 1, 1
- palmitoleate biosynthesis II (plants and bacteria): 1, 1
- bacterial bioluminescence: 1, 1
- mycobacterial sulfolipid biosynthesis: 1, 1
- sterol biosynthesis (methylotrophs): 1, 1

Biomass reaction Bacterial Gram-positive biomass reaction: 36.5026 H2O + 41.3099 ATP + 0.00516549 NAD + 0.00516549 CoA + 0.00516549 NADP + 0.0652348 GTP + 0.172125 L-Aspartate + 0.0434226 UTP + 0.0401911 CTP + 0.302882 L-Glutamine + 0.302882 L-Glutamate + 0.475007 Glycine + 0.0660921 L-Cysteine + 0.00516549 Tetrahydrofolate + 0.00516549 10-Formyltetrahydrofolate + 0.0142772 dATP + 0.0950965 L-Histidine + 0.21682 L-Threonine + 0.02779 dGTP + 0.375631 L-Lysine + 0.31049 L-Alanine + 0.357087 L-Valine + 0.00729432 Mn2+ + 0.00729432 Zn2+ + 0.224428 L-Arginine + 0.186865 L-Proline + 0.00729432 Co2+ + 0.00729432 fe3 + 0.00516549 ACP + 0.00729432 Ca2+ + 0.00729432 Cu2+ + 0.00729432 Fe2+ + 0.128856 L-Tyrosine + 0.172125 L-Asparagine + 0.313819 L-Isoleucine + 0.131709 L-Methionine + 0.00729432 K+ + 0.00729432 Mg + 0.00189231 Stearoyllipoteichoic acid (n=24), linked, unsubstituted + 0.00189231 Isoheptadecanoyllipoteichoic acid (n=24), linked, unsubstituted + 0.00189231 Anteisoheptadecanoyllipoteichoic acid (n=24), linked, unsubstituted + 0.25153 L-Serine + 0.403209 L-Leucine + 0.02779 dCTP + 0.0142772 TTP + 0.204458 L-Phenylalanine + 0.0632392 L-Tryptophan + 0.00729432 Sulfate + 0.00729432 Cl- + 0.00516549 GSH + 0.00516549 S-Adenosyl-L-methionine + 0.00516549 FAD + 0.00516549 TPP + 0.00516549 Putrescine + 0.00516549 Spermidine + 0.00516549 5-Methyltetrahydrofolate + 0.00516549 Pyridoxal phosphate + 0.00516549 Riboflavin + 0.00516549 Heme + 0.00516549 Calomide + 0.00516549 Siroheme + 0.00868944 Phosphatidylglycerol dioctadecanoyl + 0.00868944 Stearoylcardiolipin (B. subtilis) + 0.00868944 Diisoheptadecanoylphosphatidylglycerol + 0.00868944 Isoheptadecanoylcardiolipin (B. subtilis) + 0.00868944 Dianteisoheptadecanoylphosphatidylglycerol + 0.00868944 Anteisoheptadecanoylcardiolipin (B. subtilis) + 0.00868944 phosphatidylethanolamine dioctadecanoyl + 0.00868944 Dianteisoheptadecanoylphosphatidylethanolamine + 0.00868944 Diisoheptadecanoylphosphatidylethanolamine + 0.00189231 Bactoprenyl diphosphate + 0.00189231 tcam + 0.00189231 Peptidoglycan polymer (n subunits) + 0.00189231 glycerol teichoic acid (n=45), linked, unsubstituted + 0.00189231 glycerol teichoic acid (n=45), linked, D-ala substituted + 0.00189231 glycerol teichoic acid (n=45), linked, glucose substituted + 0.00189231 Stearoyllipoteichoic acid (n=24), linked, glucose substituted + 0.00189231 Isoheptadecanoyllipoteichoic acid (n=24), linked, glucose substituted + 0.00189231 Anteisoheptadecanoyllipoteichoic acid (n=24), linked, glucose substituted + 0.00189231 Stearoyllipoteichoic acid (n=24), linked, N-acetyl-D-glucosamine + 0.00189231 Isoheptadecanoyllipoteichoic acid (n=24), linked, N-acetyl-D-glucosamine + 0.00189231 Anteisoheptadecanoyllipoteichoic acid (n=24), linked, N-acetyl-D-glucosamine + 0.00189231 Stearoyllipoteichoic acid (n=24), linked, D-alanine substituted + 0.00189231 Isoheptadecanoyllipoteichoic acid (n=24), linked, D-alanine substituted + 0.00189231 Anteisoheptadecanoyllipoteichoic acid (n=24), linked, D-alanine substituted => 41.257 H+ + 41.257 ADP + 41.2497 Phosphate + 0.285898 PPi + 0.00516549 apo-ACP + 0.00516549 Dimethylbenzimidazole + 0.00516549 Cobinamide + 0.00756924 Peptidoglycan polymer (n-1 subunits) + Biomass